Pathway: Microbial metabolism in diverse environments - Gardnerella vaginalis HMP9231
KEGG pathway gvh01120
Organism: Gardnerella vaginalis HMP9231 (Prokaryotes > Bacteria > Actinomycetota > Gardnerella)
Derived from the reference map by orthology, which does not show that the pathway is active here.
Class: Pathway map

Pentose phosphate pathway (Pentose phosphate cycle) (module M00004, complete in this genome)
(1) beta-D-Glucose 6-phosphate <=> D-Glucono-1,5-lactone 6-phosphate. beta-D-Glucose 6-phosphate + NADP+ <=> D-Glucono-1,5-lactone 6-phosphate + NADPH + H+ (R02736, EC 1.1.1.363, 1.1.1.49). Catalysed by glucose-6-phosphate 1-dehydrogenase: zwf (HMPREF9231_0195). Alternatively: beta-D-Glucose 6-phosphate + NAD+ <=> D-Glucono-1,5-lactone 6-phosphate + NADH + H+ (R10907, EC 1.1.1.363). Catalysed by glucose-6-phosphate 1-dehydrogenase: zwf.
(2) D-Glucono-1,5-lactone 6-phosphate <=> 6-Phospho-D-gluconate. D-Glucono-1,5-lactone 6-phosphate + H2O <=> 6-Phospho-D-gluconate (R02035, EC 3.1.1.31). Catalysed by 6-phosphogluconolactonase: pgl (HMPREF9231_0193).
(3) 6-Phospho-D-gluconate <=> D-Ribulose 5-phosphate. 6-Phospho-D-gluconate + NADP+ <=> D-Ribulose 5-phosphate + CO2 + NADPH + H+ (R01528, EC 1.1.1.44). Catalysed by 6-phosphogluconate dehydrogenase: gnd (HMPREF9231_0192), gnd (HMPREF9231_1258). Alternatively: 6-Phospho-D-gluconate + NAD+ <=> D-Ribulose 5-phosphate + CO2 + NADH + H+ (R10221, EC 1.1.1.343). Catalysed by 6-phosphogluconate dehydrogenase: gnd.
(4) D-Ribulose 5-phosphate <=> D-Xylulose 5-phosphate (R01529, EC 5.1.3.1). Catalysed by ribulose-phosphate 3-epimerase: rpe (HMPREF9231_0758).
(5) From the product of step 3: D-Ribulose 5-phosphate <=> D-Ribose 5-phosphate. D-Ribose 5-phosphate <=> D-Ribulose 5-phosphate (R01056, EC 5.3.1.6). Catalysed by ribose 5-phosphate isomerase A: rpiA (HMPREF9231_1170).
(6) D-Ribose 5-phosphate + D-Xylulose 5-phosphate <=> Sedoheptulose 7-phosphate + D-Glyceraldehyde 3-phosphate. Sedoheptulose 7-phosphate + D-Glyceraldehyde 3-phosphate <=> D-Ribose 5-phosphate + D-Xylulose 5-phosphate (R01641, EC 2.2.1.1). Catalysed by transketolase: tkt (HMPREF9231_0780).
(7) Sedoheptulose 7-phosphate + D-Glyceraldehyde 3-phosphate <=> D-Erythrose 4-phosphate + D-Fructose 6-phosphate (R08575, EC 2.2.1.2). Catalysed by transaldolase: tal (HMPREF9231_0781).
(8) D-Erythrose 4-phosphate + D-Xylulose 5-phosphate <=> D-Fructose 6-phosphate + D-Glyceraldehyde 3-phosphate. D-Fructose 6-phosphate + D-Glyceraldehyde 3-phosphate <=> D-Erythrose 4-phosphate + D-Xylulose 5-phosphate (R01067, EC 2.2.1.1). Catalysed by transketolase: tkt.
(9) D-Fructose 6-phosphate <=> alpha-D-Glucose 6-phosphate. alpha-D-Glucose 6-phosphate <=> D-Fructose 6-phosphate (R13199, EC 5.3.1.9). Catalysed by glucose-6-phosphate isomerase: pgi (HMPREF9231_0314).
(10) alpha-D-Glucose 6-phosphate <=> beta-D-Glucose 6-phosphate (R02739, EC 5.3.1.9). Catalysed by glucose-6-phosphate isomerase: pgi.

Phosphate acetyltransferase-acetate kinase pathway, acetyl-CoA => acetate (module M00579, complete in this genome)
(1) Acetyl-CoA <=> Acetyl phosphate. Acetyl-CoA + Orthophosphate <=> CoA + Acetyl phosphate (R00230, EC 2.3.1.8). Catalysed by phosphate acetyltransferase: pta (HMPREF9231_0975).
(2) Acetyl phosphate <=> Acetate. ATP + Acetate <=> ADP + Acetyl phosphate (R00315, EC 2.7.2.1). Catalysed by acetate kinase: ackA (HMPREF9231_0976).

Reductive pentose phosphate cycle (Calvin cycle) (module M00165, partly present)
(1) CO2 + D-Ribulose 1,5-bisphosphate <=> 3-Phospho-D-glycerate. Reaction R00024. No gene is listed for this step.
(2) 3-Phospho-D-glycerate <=> 3-Phospho-D-glyceroyl phosphate. ATP + 3-Phospho-D-glycerate <=> ADP + 3-Phospho-D-glyceroyl phosphate (R01512, EC 2.7.2.3). Catalysed by phosphoglycerate kinase: pgk (HMPREF9231_0796).
(3) 3-Phospho-D-glyceroyl phosphate <=> D-Glyceraldehyde 3-phosphate. D-Glyceraldehyde 3-phosphate + Orthophosphate + NAD+ <=> 3-Phospho-D-glyceroyl phosphate + NADH + H+ (R01061, EC 1.2.1.12). Catalysed by glyceraldehyde 3-phosphate dehydrogenase (phosphorylating): gap (HMPREF9231_0370).
(4) D-Glyceraldehyde 3-phosphate <=> Glycerone phosphate (R01015, EC 5.3.1.1). Catalysed by triosephosphate isomerase (TIM): tpiA (HMPREF9231_0795).
(5) D-Glyceraldehyde 3-phosphate + Glycerone phosphate <=> D-Fructose 1,6-bisphosphate. D-Fructose 1,6-bisphosphate <=> Glycerone phosphate + D-Glyceraldehyde 3-phosphate (R01068, EC 4.1.2.13). Catalysed by fructose-bisphosphate aldolase, class II: fbaA (HMPREF9231_1338).
(6) D-Fructose 1,6-bisphosphate <=> D-Fructose 6-phosphate. Reaction R00762. No gene is listed for this step.
(7) D-Fructose 6-phosphate + D-Glyceraldehyde 3-phosphate <=> D-Erythrose 4-phosphate + D-Xylulose 5-phosphate. Reaction R01067 (tkt), as in step 8 of module M00004.
(8) D-Erythrose 4-phosphate + Glycerone phosphate <=> Sedoheptulose 1,7-bisphosphate. Sedoheptulose 1,7-bisphosphate <=> Glycerone phosphate + D-Erythrose 4-phosphate (R01829, EC 4.1.2.13). Catalysed by fructose-bisphosphate aldolase, class II: fbaA.
(9) From the product of step 7: D-Erythrose 4-phosphate + D-Fructose 6-phosphate <=> Sedoheptulose 7-phosphate + D-Glyceraldehyde 3-phosphate. Reaction R08575 (tal), as in step 7 of module M00004.
(10) From the product of step 8: Sedoheptulose 1,7-bisphosphate <=> Sedoheptulose 7-phosphate. Reaction R01845. No gene is listed for this step.
(11) Sedoheptulose 7-phosphate + D-Glyceraldehyde 3-phosphate <=> D-Ribose 5-phosphate + D-Xylulose 5-phosphate. Reaction R01641 (tkt), as in step 6 of module M00004.
(12) D-Ribose 5-phosphate <=> D-Ribulose 5-phosphate. Reaction R01056 (rpiA), as in step 5 of module M00004.
(13) From the product of step 11: D-Xylulose 5-phosphate <=> D-Ribulose 5-phosphate. Reaction R01529 (rpe), as in step 4 of module M00004.
(14) D-Ribulose 5-phosphate <=> D-Ribulose 1,5-bisphosphate. Reaction R01523. No gene is listed for this step.

Further reactions
Acetyl-CoA <=> Malonyl-CoA. ATP + Acetyl-CoA + HCO3- <=> ADP + Orthophosphate + Malonyl-CoA (R00742, EC 6.4.1.2). Catalysed by acetyl-CoA/propionyl-CoA/long-chain acyl-CoA carboxylase, biotin carboxylase, biotin carboxyl carrier protein: HMPREF9231_0303.
Propanoyl-CoA <=> (S)-Methylmalonyl-CoA. ATP + Propanoyl-CoA + HCO3- <=> ADP + Orthophosphate + (S)-Methylmalonyl-CoA (R01859, EC 6.4.1.3). Catalysed by propionyl-CoA carboxylase beta subunit: HMPREF9231_0304; acetyl-CoA/propionyl-CoA/long-chain acyl-CoA carboxylase, biotin carboxylase, biotin carboxyl carrier protein: HMPREF9231_0303.
Succinate <=> Fumarate. Quinone + Succinate <=> Hydroquinone + Fumarate (R02164, EC 1.3.5.1). Catalysed by succinate dehydrogenase flavoprotein subunit: HMPREF9231_0988; succinate dehydrogenase iron-sulfur subunit: HMPREF9231_0611.
Acetoacetyl-CoA <=> Acetyl-CoA. 2 Acetyl-CoA <=> CoA + Acetoacetyl-CoA (R00238, EC 2.3.1.9). Catalysed by acetyl-CoA C-acetyltransferase: HMPREF9231_0432.
Acetaldehyde <=> Acetyl-CoA. Acetaldehyde + CoA + NAD+ <=> Acetyl-CoA + NADH + H+ (R00228, EC 1.2.1.10). Catalysed by acetaldehyde dehydrogenase / alcohol dehydrogenase: HMPREF9231_0240.
Phosphoenolpyruvate <=> Oxaloacetate. Orthophosphate + Oxaloacetate <=> H2O + Phosphoenolpyruvate + CO2 (R00345, EC 4.1.1.31). Catalysed by phosphoenolpyruvate carboxylase: ppc (HMPREF9231_0029).
2-Phospho-D-glycerate <=> Phosphoenolpyruvate. 2-Phospho-D-glycerate <=> Phosphoenolpyruvate + H2O (R00658, EC 4.2.1.11). Catalysed by enolase 1/2/3: eno (HMPREF9231_0846).
Formate + Tetrahydrofolate <=> 10-Formyltetrahydrofolate. Tetrahydrofolate + Formate + ATP <=> ADP + Orthophosphate + 10-Formyltetrahydrofolate (R00943, EC 6.3.4.3). Catalysed by formate--tetrahydrofolate ligase: HMPREF9231_1279.
10-Formyltetrahydrofolate <=> 5,10-Methenyltetrahydrofolate. 5,10-Methenyltetrahydrofolate + H2O <=> 10-Formyltetrahydrofolate + H+ (R01655, EC 3.5.4.9). Catalysed by methylenetetrahydrofolate dehydrogenase (NADP+) / methenyltetrahydrofolate cyclohydrolase: folD (HMPREF9231_0589).
5,10-Methenyltetrahydrofolate <=> 5,10-Methylenetetrahydrofolate. 5,10-Methylenetetrahydrofolate + NADP+ <=> 5,10-Methenyltetrahydrofolate + NADPH (R01220, EC 1.5.1.5). Catalysed by methylenetetrahydrofolate dehydrogenase (NADP+) / methenyltetrahydrofolate cyclohydrolase: folD.
5,10-Methylenetetrahydrofolate <=> 5-Methyltetrahydrofolate. 5-Methyltetrahydrofolate + NAD+ <=> 5,10-Methylenetetrahydrofolate + NADH + H+ (R07168, EC 1.5.1.54). Catalysed by methylenetetrahydrofolate reductase (NADH): metF (HMPREF9231_0818).
4-Phospho-L-aspartate <=> L-Aspartate 4-semialdehyde. L-Aspartate 4-semialdehyde + Orthophosphate + NADP+ <=> 4-Phospho-L-aspartate + NADPH + H+ (R02291, EC 1.2.1.11). Catalysed by aspartate-semialdehyde dehydrogenase: asd (HMPREF9231_1322).
Ascorbate <=> L-Ascorbate 6-phosphate. Protein N(pi)-phospho-L-histidine + Ascorbate <=> Protein histidine + L-Ascorbate 6-phosphate (R07671, EC 2.7.1.194). Catalysed by ascorbate PTS system EIIC component: HMPREF9231_0676.
L-Ribulose 5-phosphate <=> D-Xylulose 5-phosphate (R05850, EC 5.1.3.4). Catalysed by L-ribulose-5-phosphate 4-epimerase: HMPREF9231_1182.
D-arabino-Hex-3-ulose 6-phosphate <=> D-Fructose 6-phosphate (R05339, EC 5.3.1.27). Catalysed by 6-phospho-3-hexuloisomerase: HMPREF9231_0283.
Ethylene glycol <=> Glycolaldehyde. Ethylene glycol + NAD+ <=> Glycolaldehyde + NADH + H+ (R01781, EC 1.1.1.77). Catalysed by lactaldehyde reductase: fucO (HMPREF9231_0868).
Pyruvate <=> Phosphoenolpyruvate. ATP + Pyruvate <=> ADP + Phosphoenolpyruvate (R00200, EC 2.7.1.40). Catalysed by pyruvate kinase: pyk (HMPREF9231_0596).
Pyruvate <=> Acetyl-CoA. Acetyl-CoA + Formate <=> CoA + Pyruvate (R00212, EC 2.3.1.54). Catalysed by formate C-acetyltransferase: pflB (HMPREF9231_0919).
L-Glutamate <=> L-Glutamyl-tRNA(Glu). tRNA(Glu) + L-Glutamate + ATP <=> L-Glutamyl-tRNA(Glu) + Diphosphate + AMP (R05578, EC 6.1.1.17). Catalysed by glutamyl-tRNA synthetase: gltX (HMPREF9231_0209).
D-Fructose 6-phosphate <=> D-Erythrose 4-phosphate. D-Fructose 6-phosphate + Orthophosphate <=> Acetyl phosphate + D-Erythrose 4-phosphate + H2O (R00761, EC 4.1.2.22). Catalysed by xylulose-5-phosphate/fructose-6-phosphate phosphoketolase: xfp (HMPREF9231_0974).
D-Ribose 5-phosphate <=> 5-Phospho-alpha-D-ribose 1-diphosphate. ATP + D-Ribose 5-phosphate <=> AMP + 5-Phospho-alpha-D-ribose 1-diphosphate (R01049, EC 2.7.6.1). Catalysed by ribose-phosphate pyrophosphokinase: prs (HMPREF9231_0378), prs (HMPREF9231_0708).
L-Serine <=> O-Acetyl-L-serine. L-Serine + Acetyl-CoA <=> O-Acetyl-L-serine + CoA (R00586, EC 2.3.1.30). Catalysed by serine O-acetyltransferase: HMPREF9231_0552.
Hydrogen sulfide + O-Acetyl-L-serine <=> Acetate + L-Cysteine. O-Acetyl-L-serine + Hydrogen sulfide <=> L-Cysteine + Acetate (R00897, EC 2.5.1.47). Catalysed by cysteine synthase: cysK (HMPREF9231_0553).
2-Phospho-D-glycerate <=> 3-Phospho-D-glycerate (R01518, EC 5.4.2.11). Catalysed by 2,3-bisphosphoglycerate-dependent phosphoglycerate mutase: HMPREF9231_1017.
alpha-D-Glucose 6-phosphate <=> beta-D-Fructose 6-phosphate (R02740, EC 5.3.1.9). Catalysed by glucose-6-phosphate isomerase: pgi.
D-Gluconic acid <=> 6-Phospho-D-gluconate. ATP + D-Gluconic acid <=> ADP + 6-Phospho-D-gluconate (R01737, EC 2.7.1.12). Catalysed by gluconokinase: aroK (HMPREF9231_1260).
L-Aspartate 4-semialdehyde <=> (2S,4S)-4-Hydroxy-2,3,4,5-tetrahydrodipicolinate. L-Aspartate 4-semialdehyde + Pyruvate <=> (2S,4S)-4-Hydroxy-2,3,4,5-tetrahydrodipicolinate + H2O (R10147, EC 4.3.3.7). Catalysed by 4-hydroxy-tetrahydrodipicolinate synthase: HMPREF9231_0059.
Ammonia <=> L-Glutamine. ATP + L-Glutamate + Ammonia <=> ADP + Orthophosphate + L-Glutamine (R00253, EC 6.3.1.2). Catalysed by glutamine synthetase: glnA (HMPREF9231_1033), glnA (HMPREF9231_1121).
D-Glucose 1-phosphate <=> UDP-glucose. UTP + D-Glucose 1-phosphate <=> Diphosphate + UDP-glucose (R00289, EC 2.7.7.9). Catalysed by UTP--glucose-1-phosphate uridylyltransferase: HMPREF9231_0746.
O-Phospho-L-serine <=> L-Serine. O-Phospho-L-serine + H2O <=> L-Serine + Orthophosphate (R00582, EC 3.1.3.3). Catalysed by phosphoserine phosphatase: serB (HMPREF9231_0776).
Ethanol <=> Acetaldehyde. Ethanol + NAD+ <=> Acetaldehyde + NADH + H+ (R00754, EC 1.1.1.1). Catalysed by acetaldehyde dehydrogenase / alcohol dehydrogenase: HMPREF9231_0240; alcohol dehydrogenase, propanol-preferring: HMPREF9231_0731.
D-Fructose 1-phosphate <=> Glycerone phosphate. D-Fructose 1-phosphate <=> Glycerone phosphate + D-Glyceraldehyde (R02568, EC 4.1.2.13). Catalysed by fructose-bisphosphate aldolase, class II: fbaA.
alpha-D-Glucose <=> beta-D-Glucose (R01602, EC 5.1.3.3). Catalysed by aldose 1-epimerase: HMPREF9231_0368.
beta-D-Glucose <=> beta-D-Glucose 6-phosphate. ATP + beta-D-Glucose <=> ADP + beta-D-Glucose 6-phosphate (R01600, EC 2.7.1.2). Catalysed by glucokinase: HMPREF9231_0053, HMPREF9231_0673.
beta-D-Glucose <=> beta-D-Glucose 6-phosphate. Polyphosphate + beta-D-Glucose <=> Polyphosphate + beta-D-Glucose 6-phosphate (R02187, EC 2.7.1.63). Catalysed by polyphosphate glucokinase: HMPREF9231_0774.
alpha-D-Glucose <=> alpha-D-Glucose 6-phosphate. ATP + alpha-D-Glucose <=> ADP + alpha-D-Glucose 6-phosphate (R01786, EC 2.7.1.2). Catalysed by glucokinase: HMPREF9231_0053, HMPREF9231_0673.
alpha-D-Glucose <=> alpha-D-Glucose 6-phosphate. Polyphosphate + alpha-D-Glucose <=> Polyphosphate + alpha-D-Glucose 6-phosphate (R02189, EC 2.7.1.63). Catalysed by polyphosphate glucokinase: HMPREF9231_0774.
D-Glucose 1-phosphate <=> alpha-D-Glucose 6-phosphate (R00959, EC 5.4.2.2). Catalysed by phosphoglucomutase: pgm (HMPREF9231_1168).
Butanal <=> Butanoyl-CoA. Butanal + CoA + NAD+ <=> Butanoyl-CoA + NADH + H+ (R01172, EC 1.2.1.10). Catalysed by acetaldehyde dehydrogenase / alcohol dehydrogenase: HMPREF9231_0240.
L-Homoserine <=> O-Phospho-L-homoserine. ATP + L-Homoserine <=> ADP + O-Phospho-L-homoserine (R01771, EC 2.7.1.39). Catalysed by homoserine kinase: thrB (HMPREF9231_1240).
O-Phospho-L-homoserine <=> L-Threonine. O-Phospho-L-homoserine + H2O <=> L-Threonine + Orthophosphate (R01466, EC 4.2.3.1). Catalysed by threonine synthase: thrC (HMPREF9231_0704).
L-Homoserine <=> L-Aspartate 4-semialdehyde. L-Homoserine + NAD+ <=> L-Aspartate 4-semialdehyde + NADH + H+ (R01773, EC 1.1.1.3). Catalysed by homoserine dehydrogenase: HMPREF9231_1241.
L-Homoserine <=> L-Aspartate 4-semialdehyde. L-Homoserine + NADP+ <=> L-Aspartate 4-semialdehyde + NADPH + H+ (R01775, EC 1.1.1.3). Catalysed by homoserine dehydrogenase: HMPREF9231_1241.
(S)-Lactate <=> Pyruvate. (S)-Lactate + NAD+ <=> Pyruvate + NADH + H+ (R00703, EC 1.1.1.27). Catalysed by L-lactate dehydrogenase: HMPREF9231_0845, HMPREF9231_1027.
trans-3-Chloro-2-propene-1-ol <=> trans-3-Chloroallyl aldehyde. trans-3-Chloro-2-propene-1-ol + NAD+ <=> trans-3-Chloroallyl aldehyde + NADH + H+ (R05233, EC 1.1.1.1). Catalysed by acetaldehyde dehydrogenase / alcohol dehydrogenase: HMPREF9231_0240; alcohol dehydrogenase, propanol-preferring: HMPREF9231_0731.
cis-3-Chloro-2-propene-1-ol <=> cis-3-Chloroallyl aldehyde. cis-3-Chloro-2-propene-1-ol + NAD+ <=> cis-3-Chloroallyl aldehyde + NADH + H+ (R05234, EC 1.1.1.1). Catalysed by acetaldehyde dehydrogenase / alcohol dehydrogenase: HMPREF9231_0240; alcohol dehydrogenase, propanol-preferring: HMPREF9231_0731.
1-Hydroxymethylnaphthalene <=> 1-Naphthaldehyde. 1-Hydroxymethylnaphthalene + NAD+ <=> 1-Naphthaldehyde + NADH + H+ (R06917, EC 1.1.1.1). Catalysed by acetaldehyde dehydrogenase / alcohol dehydrogenase: HMPREF9231_0240; alcohol dehydrogenase, propanol-preferring: HMPREF9231_0731.
(2-Naphthyl)methanol <=> 2-Naphthaldehyde. (2-Naphthyl)methanol + NAD+ <=> 2-Naphthaldehyde + NADH + H+ (R06927, EC 1.1.1.1). Catalysed by acetaldehyde dehydrogenase / alcohol dehydrogenase: HMPREF9231_0240; alcohol dehydrogenase, propanol-preferring: HMPREF9231_0731.
L-Fuconate <=> 2-Dehydro-3-deoxy-L-fuconate. L-Fuconate <=> 2-Dehydro-3-deoxy-L-fuconate + H2O (R03688, EC 4.2.1.68). Catalysed by L-fuconate dehydratase: HMPREF9231_0870.
beta-L-Fucopyranose <=> L-Fucono-1,5-lactone. beta-L-Fucopyranose + NADP+ <=> L-Fucono-1,5-lactone + NADPH + H+ (R13105, EC 1.1.1.435). Catalysed by L-fucose dehydrogenase: HMPREF9231_0871.

Other genes on the map
HMPREF9231_1388: RbsD/FucU transport family protein [K02431; EC 5.1.3.29]

Modules complete in this genome
Pentose phosphate pathway (Pentose phosphate cycle) (M00004)
Pentose phosphate pathway, oxidative phase, glucose-6P => ribulose-5P (M00006)
Pentose phosphate pathway, non-oxidative phase, fructose-6P => ribose-5P (M00007)
Phosphate acetyltransferase-acetate kinase pathway, acetyl-CoA => acetate (M00579)
